L-arabinose degradation II in Isoalcanivorax pacificus
Subsystem of Alcanivorax-pacificus (paromita98/RECONSTRUCTION-OF-GENOME-SCALE-METABOLIC-MODEL), a genome-scale metabolic model of Isoalcanivorax pacificus. It holds 28 reactions and 1 gene.

1. Glycerol:NAD+ oxidoreductase (rxn00763_c0), EC 1.1.1.1
   NAD + Glycerol <=> H+ + NADH + D-Glyceraldehyde  (cytosol)

2. Glycerol:NADP+ oxidoreductase (rxn00765_c0), EC 1.1.1.2
   NADP + Glycerol <=> H+ + NADPH + D-Glyceraldehyde  (cytosol)
   Genes: NZ_CP004387_1_2061298_2062341

3. Xylitol:NADP+ oxidoreductase (rxn01043_c0), EC 1.1.1.21, 1.1.1.139
   NADP + Xylitol <=> H+ + NADPH + Xylose  (cytosol)

4. L-Arabitol:NAD+ 1-oxidoreductase (rxn01290_c0), EC 1.1.1.21, 1.1.1.139
   NAD + L-Lyxitol <=> H+ + NADH + L-Arabinose  (cytosol)

5. L-Arabitol:NADP+ 1-oxidoreductase (rxn01291_c0), EC 1.1.1.21, 1.1.1.139
   NADP + L-Lyxitol <=> H+ + NADPH + L-Arabinose  (cytosol)

6. D-Glucitol:NADP+ 1-oxidoreductase (rxn01310_c0), EC 1.1.1.21, 1.1.1.139
   NADP + Sorbitol <=> H+ + NADPH + D-Glucose  (cytosol)

7. L-arabinitol:NAD+ 4-oxidoreductase (L-xylulose-forming) (rxn01391_c0), EC 1.1.1.12
   NAD + L-Lyxitol <=> H+ + NADH + L-Lyxulose  (cytosol)

8. Xylitol:NADP+ 4-oxidoreductase (L-xylulose-forming) (rxn01392_c0), EC 1.1.1.10
   NADP + Xylitol <=> H+ + NADPH + L-Lyxulose  (cytosol)

9. Propane-1,2-diol:NAD+ 1-oxidoreductase (rxn01879_c0), EC 1.1.1.55
   NADP + 1,2-Propanediol <=> H+ + NADPH + Lactaldehyde  (cytosol)
   Genes: NZ_CP004387_1_2061298_2062341

10. Lactaldehyde:NAD+ 1-oxidoreductase (rxn01835_c0), EC 1.1.1.21, 1.1.1.139
   NAD + Lactaldehyde <=> H+ + NADH + 2-Oxopropanal  (cytosol)

11. (R)-Lactaldehyde:NAD+ oxidoreductase (rxn01831_c0), EC 1.1.1.78
   NAD + D-Lactaldehyde <=> H+ + NADH + 2-Oxopropanal  (cytosol)

12. Lactaldehyde:NAD+ 1-oxidoreductase (rxn15341_c0), EC 1.1.1.21, 1.1.1.139
   NAD + L-Lactaldehyde <=> H+ + NADH + 2-Oxopropanal  (cytosol)

13. Alditol:NAD+ 1-oxidoreductase (rxn06252_c0), EC 1.1.1.21, 1.1.1.139
   NAD + Alditol <=> H+ + NADH + Aldose  (cytosol)

14. Alditol:NADP+ 1-oxidoreductase (rxn06253_c0), EC 1.1.1.21, 1.1.1.139
   NADP + Alditol <=> H+ + NADPH + Aldose  (cytosol)

15. galactitol:NAD+ 1-oxidoreductase (rxn11551_c0), EC 1.1.1.21, 1.1.1.139
   H+ + NADH + Galactose <=> NAD + Dulcose  (cytosol)

16. galactitol:NADP+ 1-oxidoreductase (rxn11552_c0), EC 1.1.1.21, 1.1.1.139
   H+ + NADPH + Galactose <=> NADP + Dulcose  (cytosol)

17. galactitol:NAD+ 1-oxidoreductase (rxn15122_c0), EC 1.1.1.21, 1.1.1.139
   H+ + NADH + beta D-Galactose <=> NAD + Dulcose  (cytosol)

18. galactitol:NAD+ 1-oxidoreductase (rxn15123_c0), EC 1.1.1.21, 1.1.1.139
   H+ + NADH + alpha-D-Galactose <=> NAD + Dulcose  (cytosol)

19. galactitol:NADP+ 1-oxidoreductase (rxn15126_c0), EC 1.1.1.21, 1.1.1.139
   H+ + NADPH + beta D-Galactose <=> NADP + Dulcose  (cytosol)

20. galactitol:NADP+ 1-oxidoreductase (rxn15127_c0), EC 1.1.1.21, 1.1.1.139
   H+ + NADPH + alpha-D-Galactose <=> NADP + Dulcose  (cytosol)

21. xylitol:NADP+ oxidoreductase (rxn15189_c0), EC 1.1.1.21, 1.1.1.139
   NADP + Xylitol <=> H+ + NADPH + alpha-D-Xylose  (cytosol)

22. xylitol:NADP+ oxidoreductase (rxn15190_c0), EC 1.1.1.21, 1.1.1.139
   NADP + Xylitol <=> H+ + NADPH + beta-D-Xylose  (cytosol)

23. L-Arabitol:NAD+ 1-oxidoreductase (rxn15238_c0), EC 1.1.1.21, 1.1.1.139
   NAD + L-Lyxitol <=> H+ + NADH + beta-L-Arabinose  (cytosol)

24. L-Arabitol:NADP+ 1-oxidoreductase (rxn15240_c0), EC 1.1.1.21, 1.1.1.139
   NADP + L-Lyxitol <=> H+ + NADPH + beta-L-Arabinose  (cytosol)

25. L-Arabitol:NAD+ 1-oxidoreductase (rxn15239_c0), EC 1.1.1.21, 1.1.1.139
   NAD + L-Lyxitol <=> H+ + NADH + alpha-L-Arabinose  (cytosol)

26. L-Arabitol:NADP+ 1-oxidoreductase (rxn15241_c0), EC 1.1.1.21, 1.1.1.139
   NADP + L-Lyxitol <=> H+ + NADPH + alpha-L-Arabinose  (cytosol)

27. Propane-1,2-diol:NAD+ 1-oxidoreductase (rxn15345_c0), EC 1.1.1.55
   NADP + (2S)-propane-1,2-diol <=> H+ + NADPH + L-Lactaldehyde  (cytosol)
   Genes: NZ_CP004387_1_2061298_2062341

28. Propane-1,2-diol:NAD+ 1-oxidoreductase (rxn15346_c0), EC 1.1.1.21, 1.1.1.139
   NADP + (R)-1,2-Propanediol <=> H+ + NADPH + D-Lactaldehyde  (cytosol)